Metabolic pathways - Anaerococcus prevotii (part 2 of 3)
KEGG pathway apr01100
Organism: Anaerococcus prevotii (Prokaryotes > Bacteria > other Bacillota > Anaerococcus)
Derived from the reference map by orthology, which does not show that the pathway is active here.

[Further reactions]
* 3-Oxotetradecanoyl-[acp] <=> (3R)-3-Hydroxytetradecanoyl-[acyl-carrier protein]. (3R)-3-Hydroxytetradecanoyl-[acyl-carrier protein] + NADP+ <=> 3-Oxotetradecanoyl-[acp] + NADPH + H+ (R04566, EC 1.1.1.100). Catalysed by 3-oxoacyl-[acyl-carrier protein] reductase: Apre_0544.
* 3-Oxohexadecanoyl-[acp] <=> (3R)-3-Hydroxypalmitoyl-[acyl-carrier protein]. (3R)-3-Hydroxypalmitoyl-[acyl-carrier protein] + NADP+ <=> 3-Oxohexadecanoyl-[acp] + NADPH + H+ (R04543, EC 1.1.1.100). Catalysed by 3-oxoacyl-[acyl-carrier protein] reductase: Apre_0544.
* (S)-3-Hydroxyhexadecanoyl-CoA <=> 3-Oxopalmitoyl-CoA. (S)-3-Hydroxyhexadecanoyl-CoA + NAD+ <=> 3-Oxopalmitoyl-CoA + NADH + H+ (R04737, EC 1.1.1.35). Catalysed by 3-hydroxyacyl-CoA dehydrogenase: Apre_1169, Apre_1176.
* (S)-3-Hydroxytetradecanoyl-CoA <=> 3-Oxotetradecanoyl-CoA. (S)-3-Hydroxytetradecanoyl-CoA + NAD+ <=> 3-Oxotetradecanoyl-CoA + NADH (R04739, EC 1.1.1.35). Catalysed by 3-hydroxyacyl-CoA dehydrogenase: Apre_1169, Apre_1176.
* (S)-3-Hydroxydodecanoyl-CoA <=> 3-Oxododecanoyl-CoA. (S)-3-Hydroxydodecanoyl-CoA + NAD+ <=> 3-Oxododecanoyl-CoA + NADH + H+ (R04741, EC 1.1.1.35). Catalysed by 3-hydroxyacyl-CoA dehydrogenase: Apre_1169, Apre_1176.
* (S)-Hydroxydecanoyl-CoA <=> 3-Oxodecanoyl-CoA. (S)-Hydroxydecanoyl-CoA + NAD+ <=> 3-Oxodecanoyl-CoA + NADH + H+ (R04743, EC 1.1.1.35). Catalysed by 3-hydroxyacyl-CoA dehydrogenase: Apre_1169, Apre_1176.
* (S)-3-Hydroxyoctanoyl-CoA <=> 3-Oxooctanoyl-CoA. (S)-3-Hydroxyoctanoyl-CoA + NAD+ <=> 3-Oxooctanoyl-CoA + NADH + H+ (R04745, EC 1.1.1.35). Catalysed by 3-hydroxyacyl-CoA dehydrogenase: Apre_1169, Apre_1176.
* Hexanoyl-CoA <=> trans-Hex-2-enoyl-CoA. Hexanoyl-CoA + FAD <=> trans-Hex-2-enoyl-CoA + FADH2 (R04751, EC 1.3.8.1). Catalysed by butyryl-CoA dehydrogenase: Apre_1356.
* (S)-Hydroxyhexanoyl-CoA <=> 3-Oxohexanoyl-CoA. (S)-Hydroxyhexanoyl-CoA + NAD+ <=> 3-Oxohexanoyl-CoA + NADH + H+ (R04748, EC 1.1.1.35). Catalysed by 3-hydroxyacyl-CoA dehydrogenase: Apre_1169, Apre_1176.
* 3-Oxohexanoyl-CoA <=> Butanoyl-CoA + Acetyl-CoA. Acetyl-CoA + Butanoyl-CoA <=> CoA + 3-Oxohexanoyl-CoA (R01177, EC 2.3.1.9). Catalysed by acetyl-CoA C-acetyltransferase: Apre_1351.
* Butanoyl-CoA <=> Crotonoyl-CoA. Butanoyl-CoA + FAD <=> FADH2 + Crotonoyl-CoA (R01175, EC 1.3.8.1). Catalysed by butyryl-CoA dehydrogenase: Apre_1356.
* Crotonoyl-CoA <=> (S)-3-Hydroxybutanoyl-CoA. (S)-3-Hydroxybutanoyl-CoA <=> Crotonoyl-CoA + H2O (R03026, EC 4.2.1.150). Catalysed by short-chain-enoyl-CoA hydratase: Apre_1353.
* (S)-3-Hydroxybutanoyl-CoA <=> Acetoacetyl-CoA. (S)-3-Hydroxybutanoyl-CoA + NAD+ <=> Acetoacetyl-CoA + NADH + H+ (R01975, EC 1.1.1.35). Catalysed by 3-hydroxyacyl-CoA dehydrogenase: Apre_1169, Apre_1176.
* Acetoacetyl-CoA <=> Acetyl-CoA. 2 Acetyl-CoA <=> CoA + Acetoacetyl-CoA (R00238, EC 2.3.1.9). Catalysed by acetyl-CoA C-acetyltransferase: Apre_1351.
* Fumarate <=> (S)-Malate. (S)-Malate <=> Fumarate + H2O (R01082, EC 4.2.1.2). Catalysed by fumarate hydratase, class II: Apre_0093.
* Acetyl-CoA <=> Pyruvate. 2 Reduced ferredoxin + Acetyl-CoA + CO2 + 2 H+ <=> 2 Oxidized ferredoxin + Pyruvate + CoA (R01196, EC 1.2.7.1). Catalysed by pyruvate-ferredoxin/flavodoxin oxidoreductase: Apre_1042, Apre_1063.
* Acetyl-CoA <=> Pyruvate. Pyruvate + CoA + Oxidized flavodoxin <=> Acetyl-CoA + CO2 + Reduced flavodoxin (R10866, EC 1.2.8.1). Catalysed by pyruvate-ferredoxin/flavodoxin oxidoreductase: Apre_1042, Apre_1063.
* Pyruvate <=> Phosphoenolpyruvate. ATP + Pyruvate + Orthophosphate <=> AMP + Phosphoenolpyruvate + Diphosphate (R00206, EC 2.7.9.1). Catalysed by pyruvate, orthophosphate dikinase: Apre_1243.
* (R)-3-Hydroxybutanoyl-CoA <=> Crotonoyl-CoA. (R)-3-Hydroxybutanoyl-CoA <=> Crotonoyl-CoA + H2O (R03027, EC 4.2.1.55). Catalysed by 3-hydroxybutyryl-CoA dehydratase: Apre_0115.
* 2-Oxoglutarate <=> L-Glutamate. L-Glutamate + NADP+ + H2O <=> 2-Oxoglutarate + Ammonia + NADPH + H+ (R00248, EC 1.4.1.13). Catalysed by glutamate synthase (NADPH) small chain: Apre_0550.
* Dihydropteroate <=> Dihydrofolate. ATP + Dihydropteroate + L-Glutamate <=> ADP + Orthophosphate + Dihydrofolate (R02237, EC 6.3.2.12, 6.3.2.17). Catalysed by dihydrofolate synthase / folylpolyglutamate synthase: Apre_1051.
* Dihydrofolate <=> Tetrahydrofolate. Tetrahydrofolate + NAD+ <=> Dihydrofolate + NADH + H+ (R00936, EC 1.5.1.3). Catalysed by dihydrofolate reductase: Apre_1626.
* Dihydrofolate <=> Tetrahydrofolate. Tetrahydrofolate + NADP+ <=> Dihydrofolate + NADPH + H+ (R00939, EC 1.5.1.3). Catalysed by dihydrofolate reductase: Apre_1626.
* D-Glycerate <=> 2-Phospho-D-glycerate. D-Glycerate + ATP <=> 2-Phospho-D-glycerate + ADP (R08572, EC 2.7.1.165). Catalysed by glycerate 2-kinase: Apre_0055.
* alpha-D-Glucose 6-phosphate <=> beta-D-Glucose 6-phosphate (R02739, EC 5.3.1.9). Catalysed by glucose-6-phosphate isomerase: Apre_1658.
* L-Glutamate <=> L-Glutamyl-tRNA(Glu). tRNA(Glu) + L-Glutamate + ATP <=> L-Glutamyl-tRNA(Glu) + Diphosphate + AMP (R05578, EC 6.1.1.24). Catalysed by nondiscriminating glutamyl-tRNA synthetase: Apre_1646.
* 2-Phosphoglycolate <=> Glycolate. 2-Phosphoglycolate + H2O <=> Glycolate + Orthophosphate (R01334, EC 3.1.3.18). Catalysed by phosphoglycolate phosphatase: Apre_0156, Apre_1157.
* 3-Ketoglutaryl-[acp] methyl ester <=> 3-Hydroxyglutaryl-[acp] methyl ester. 3-Ketoglutaryl-[acp] methyl ester + NADPH + H+ <=> 3-Hydroxyglutaryl-[acp] methyl ester + NADP+ (R10116, EC 1.1.1.100). Catalysed by 3-oxoacyl-[acyl-carrier protein] reductase: Apre_0544.
* 3-Ketopimeloyl-[acp] methyl ester <=> 3-Hydroxypimeloyl-[acp] methyl ester. 3-Ketopimeloyl-[acp] methyl ester + NADPH + H+ <=> 3-Hydroxypimeloyl-[acp] methyl ester + NADP+ (R10120, EC 1.1.1.100). Catalysed by 3-oxoacyl-[acyl-carrier protein] reductase: Apre_0544.
* Uridine <=> alpha-D-Ribose 1-phosphate. Uridine + Orthophosphate <=> Uracil + alpha-D-Ribose 1-phosphate (R01876, EC 2.4.2.2). Catalysed by pyrimidine-nucleoside phosphorylase: Apre_0039.
* UDP-glucose <=> UDP-glucuronate. UDP-glucose + H2O + 2 NAD+ <=> UDP-glucuronate + 2 NADH + 2 H+ (R00286, EC 1.1.1.22). Catalysed by UDPglucose 6-dehydrogenase: Apre_1256.
* L-Homoserine <=> O-Succinyl-L-homoserine. Succinyl-CoA + L-Homoserine <=> CoA + O-Succinyl-L-homoserine (R01777, EC 2.3.1.46). Catalysed by homoserine O-succinyltransferase/O-acetyltransferase: Apre_0280.
* L-Cystathionine <=> L-Homocysteine. L-Cystathionine + H2O <=> L-Homocysteine + Ammonia + Pyruvate (R01286, EC 4.4.1.13). Catalysed by cysteine-S-conjugate beta-lyase: Apre_1624.
* (3S)-3-Hydroxyadipyl-CoA <=> 3-Oxoadipyl-CoA. (3S)-3-Hydroxyadipyl-CoA + NAD+ <=> 3-Oxoadipyl-CoA + NADH + H+ (R06941, EC 1.1.1.157, 1.1.1.35). Catalysed by 3-hydroxyacyl-CoA dehydrogenase: Apre_1169, Apre_1176; 3-hydroxybutyryl-CoA dehydrogenase: Apre_1169, Apre_1176, Apre_1352.
* Nicotinate D-ribonucleotide <=> Deamino-NAD+. ATP + Nicotinate D-ribonucleotide <=> Diphosphate + Deamino-NAD+ (R03005, EC 2.7.7.18). Catalysed by nicotinate-nucleotide adenylyltransferase: Apre_0931.
* Deamino-NAD+ <=> NAD+. ATP + Deamino-NAD+ + L-Glutamine + H2O <=> AMP + Diphosphate + NAD+ + L-Glutamate (R00257, EC 6.3.5.1). Catalysed by NAD+ synthase (glutamine-hydrolysing): Apre_0507.
* Oxaloacetate + Propanoyl-CoA <=> 2-Methylcitrate. 2-Methylcitrate + CoA <=> Propanoyl-CoA + Oxaloacetate + H2O (R00931, EC 2.3.3.5). Catalysed by 2-methylcitrate synthase: Apre_1100.
* (Z)-But-2-ene-1,2,3-tricarboxylate <=> (2S,3R)-3-Hydroxybutane-1,2,3-tricarboxylate. (2S,3R)-3-Hydroxybutane-1,2,3-tricarboxylate <=> (Z)-But-2-ene-1,2,3-tricarboxylate + H2O (R04425, EC 4.2.1.99). Catalysed by aconitate hydratase A / 2-methylisocitrate dehydratase: Apre_1102.
* D-Fructose 6-phosphate <=> D-Mannose 6-phosphate. D-Mannose 6-phosphate <=> D-Fructose 6-phosphate (R00772, EC 5.3.1.8). Catalysed by mannose-6-phosphate isomerase: Apre_0141.
* Anthraniloyl-CoA <=> 2-Methylquinolin-4-ol. Anthraniloyl-CoA + 2 Malonyl-CoA <=> 2-Methylquinolin-4-ol + 3 CO2 + 3 CoA (R12049, EC 2.3.1.-). Catalysed by acyl carrier protein: Apre_0658.
* Inosine <=> Hypoxanthine. Inosine + Orthophosphate <=> Hypoxanthine + alpha-D-Ribose 1-phosphate (R01863, EC 2.4.2.1). Catalysed by purine-nucleoside phosphorylase: Apre_0971.
* Hypoxanthine <=> Xanthine. Hypoxanthine + NAD+ + H2O <=> Xanthine + NADH + H+ (R01768, EC 1.17.1.4). Catalysed by xanthine dehydrogenase molybdenum-binding subunit: Apre_1424; xanthine dehydrogenase FAD-binding subunit: Apre_1423; xanthine dehydrogenase iron-sulfur-binding subunit: Apre_1422.
* Thiamin monophosphate <=> Thiamine. Thiamin monophosphate + H2O <=> Thiamine + Orthophosphate (R02135, EC 3.1.3.100). Catalysed by ribosome biogenesis GTPase / thiamine phosphate phosphatase: Apre_0668.
* Thiamine <=> Thiamin diphosphate. ATP + Thiamine <=> AMP + Thiamin diphosphate (R00619, EC 2.7.6.2). Catalysed by thiamine pyrophosphokinase: Apre_0410.
* 2-trans,6-trans-Farnesal <=> Farnesoic acid. 2-trans,6-trans-Farnesal + NAD+ + H2O <=> Farnesoic acid + NADH + H+ (R08146, EC 1.2.1.3). Catalysed by aldehyde dehydrogenase (NAD+): Apre_0503, Apre_1153, Apre_1244.
* 5,6-Dihydrouracil <=> 3-Ureidopropionate. 5,6-Dihydrouracil + H2O <=> 3-Ureidopropionate (R02269, EC 3.5.2.2). Catalysed by dihydropyrimidinase: Apre_0357, Apre_1430.
* (R)-5,6-Dihydrothymine <=> (R)-3-Ureidoisobutyrate. (R)-5,6-Dihydrothymine + H2O <=> (R)-3-Ureidoisobutyrate (R03055, EC 3.5.2.2). Catalysed by dihydropyrimidinase: Apre_0357, Apre_1430.
* Dethiobiotin <=> Biotin. Dethiobiotin + Sulfur donor + 2 S-Adenosyl-L-methionine + 2 e- + 2 H+ <=> Biotin + 2 L-Methionine + 2 5'-Deoxyadenosine (R01078, EC 2.8.1.6). Catalysed by biotin synthase: Apre_0271.
* L-Threonine <=> 2-Oxobutanoate. L-Threonine <=> 2-Oxobutanoate + Ammonia (R00996, EC 4.3.1.19). Catalysed by threonine dehydratase: Apre_1062.
* Ammonia <=> L-Glutamine. ATP + L-Glutamate + Ammonia <=> ADP + Orthophosphate + L-Glutamine (R00253, EC 6.3.1.2). Catalysed by glutamine synthetase: Apre_0442.
* Propanoyl-CoA <=> Propenoyl-CoA. Electron-transferring flavoprotein + Propanoyl-CoA <=> Reduced electron-transferring flavoprotein + Propenoyl-CoA (R04432, EC 1.3.8.1). Catalysed by butyryl-CoA dehydrogenase: Apre_1356.
* (GalNAc)2 (GlcA)1 (S)1 <=> DWA-2. G13043 + H2O <=> DWA-2 + N-Acetylgalactosamine (R07824, EC 3.2.1.35). Catalysed by hyaluronoglucosaminidase: Apre_0148.
* D-Galacturonate <=> D-Tagaturonate (R01983, EC 5.3.1.12). Catalysed by glucuronate isomerase: Apre_1600.
* GTP <=> (8S)-3',8-Cyclo-7,8-dihydroguanosine 5'-triphosphate. GTP + S-Adenosyl-L-methionine + Reduced acceptor <=> (8S)-3',8-Cyclo-7,8-dihydroguanosine 5'-triphosphate + 5'-Deoxyadenosine + L-Methionine + Acceptor (R09394, EC 4.1.99.22). Catalysed by GTP 3',8-cyclase: Apre_1440.
* (8S)-3',8-Cyclo-7,8-dihydroguanosine 5'-triphosphate <=> Precursor Z. (8S)-3',8-Cyclo-7,8-dihydroguanosine 5'-triphosphate + H2O <=> Precursor Z + Diphosphate (R11372, EC 4.6.1.17). Catalysed by cyclic pyranopterin monophosphate synthase: Apre_1439.
* Molybdopterin <=> Adenylated molybdopterin. ATP + Molybdopterin <=> Diphosphate + Adenylated molybdopterin (R09726, EC 2.7.7.75). Catalysed by molybdopterin adenylyltransferase: Apre_1436.
* L-Serine <=> Pyruvate. L-Serine <=> Pyruvate + Ammonia (R00220, EC 4.3.1.17, 4.3.1.19). Catalysed by L-serine dehydratase: Apre_0097, Apre_0098; threonine dehydratase: Apre_1062.
* 3-Aminopropanal <=> beta-Alanine. 3-Aminopropanal + NAD+ + H2O <=> beta-Alanine + NADH + H+ (R00904, EC 1.2.1.3). Catalysed by aldehyde dehydrogenase (NAD+): Apre_0503, Apre_1153, Apre_1244.
* L-Glutamate + L-Cysteine <=> gamma-L-Glutamyl-L-cysteine. ATP + L-Glutamate + L-Cysteine <=> ADP + Orthophosphate + gamma-L-Glutamyl-L-cysteine (R00894, EC 6.3.2.2). Catalysed by glutamate---cysteine ligase: Apre_0135.
* AMP <=> ADP. ATP + AMP <=> 2 ADP (R00127, EC 2.7.4.3). Catalysed by adenylate kinase: Apre_1553.
* UMP <=> UDP. ATP + UMP <=> ADP + UDP (R00158, EC 2.7.4.22). Catalysed by uridylate kinase: Apre_0646.
* L-Arginine <=> Agmatine. L-Arginine <=> Agmatine + CO2 (R00566, EC 4.1.1.19). Catalysed by arginine decarboxylase: Apre_1006.
* N4-Acetylaminobutanal <=> 4-Acetamidobutanoate. N4-Acetylaminobutanal + NAD+ + H2O <=> 4-Acetamidobutanoate + NADH + H+ (R05050, EC 1.2.1.3). Catalysed by aldehyde dehydrogenase (NAD+): Apre_0503, Apre_1153, Apre_1244.
* UDP-alpha-D-galactose <=> UDP-glucose. UDP-glucose <=> UDP-alpha-D-galactose (R00291, EC 5.1.3.2). Catalysed by UDP-glucose 4-epimerase: Apre_1672.
* 1-Acyl-sn-glycerol 3-phosphate <=> Phosphatidate. Phosphatidate + CoA <=> 1-Acyl-sn-glycerol 3-phosphate + Acyl-CoA (R02241, EC 2.3.1.51). Catalysed by 1-acyl-sn-glycerol-3-phosphate acyltransferase: Apre_1020.
* dTDP-4-dehydro-beta-L-rhamnose <=> dTDP-L-rhamnose. dTDP-L-rhamnose + NADP+ <=> dTDP-4-dehydro-beta-L-rhamnose + NADPH + H+ (R02777, EC 1.1.1.133). Catalysed by dTDP-4-dehydrorhamnose reductase: Apre_0509.
* 2,5-Dioxopentanoate <=> 2-Oxoglutarate. 2,5-Dioxopentanoate + NADP+ + H2O <=> 2-Oxoglutarate + NADPH + H+ (R00264, EC 1.2.1.3). Catalysed by aldehyde dehydrogenase (NAD+): Apre_0503, Apre_1153, Apre_1244.
* alpha-D-Glucose 6-phosphate <=> D-Glucose 1-phosphate. D-Glucose 1-phosphate <=> alpha-D-Glucose 6-phosphate (R00959, EC 5.4.2.2). Catalysed by phosphoglucomutase: Apre_0873.
* Phosphatidate <=> CDP-diacylglycerol. CTP + Phosphatidate <=> Diphosphate + CDP-diacylglycerol (R01799, EC 2.7.7.41). Catalysed by phosphatidate cytidylyltransferase: Apre_0595.
* UDP-2-acetamido-4-dehydro-2,6-dideoxyglucose <=> UDP-2-acetamido-4-amino-2,4,6-trideoxy-D-galactose. UDP-2-acetamido-4-dehydro-2,6-dideoxyglucose + L-Glutamate <=> UDP-2-acetamido-4-amino-2,4,6-trideoxy-D-galactose + 2-Oxoglutarate (R13442, EC 2.6.1.-). Catalysed by UDP-4-amino-4,6-dideoxy-N-acetyl-beta-L-altrosamine / UDP-2-acetamido-4-dehydro-2,6-dideoxyglucose transaminase: Apre_1271.
* Nitrite <=> Ammonia. Ammonia + 2 H2O + 6 Ferricytochrome c <=> Nitrite + 6 Ferrocytochrome c + 6 H+ (R05712, EC 1.7.2.2). Catalysed by nitrite reductase (cytochrome c-552): Nitrite reductase (cytochrome (Apre_0529).
* Ubiquinone + NADH + H+ => Ubiquinol + NAD+. Ubiquinone + NADH + H+ + 4 H+ <=> Ubiquinol + NAD+ + 4 H+ (R11945, EC 7.1.1.2). Catalysed by NADH-quinone oxidoreductase subunit E: Apre_1087; NADH-quinone oxidoreductase subunit F: Apre_1086; NADH-quinone oxidoreductase subunit G: Apre_1085.
* D-Ribose 5-phosphate <=> 5-Phospho-alpha-D-ribose 1-diphosphate. ATP + D-Ribose 5-phosphate <=> AMP + 5-Phospho-alpha-D-ribose 1-diphosphate (R01049, EC 2.7.6.1). Catalysed by ribose-phosphate pyrophosphokinase: Apre_0969.
* D-Ribose 5-phosphate + D-Glyceraldehyde 3-phosphate + L-Glutamine <=> Pyridoxal phosphate. D-Ribose 5-phosphate + D-Glyceraldehyde 3-phosphate + L-Glutamine <=> Pyridoxal phosphate + L-Glutamate + 3 H2O + Orthophosphate (R10089, EC 4.3.3.6). Catalysed by pyridoxal 5'-phosphate synthase pdxS subunit: Apre_0049.
* 3-Oxostearoyl-[acp] <=> (3R)-3-Hydroxyoctadecanoyl-[acyl-carrier protein]. 3-Oxostearoyl-[acp] + NADPH + H+ <=> (3R)-3-Hydroxyoctadecanoyl-[acyl-carrier protein] + NADP+ (R07763, EC 1.1.1.100). Catalysed by 3-oxoacyl-[acyl-carrier protein] reductase: Apre_0544.
* CoA <=> Acyl-carrier protein. CoA + Apo-[acyl-carrier protein] <=> Adenosine 3',5'-bisphosphate + Acyl-carrier protein (R01625, EC 2.7.8.-). Catalysed by 4'-phosphopantetheinyl transferase: Apre_1762.
* Acetoacetyl-CoA <=> (S)-3-Hydroxybutanoyl-CoA. (S)-3-Hydroxybutanoyl-CoA + NADP+ <=> Acetoacetyl-CoA + NADPH + H+ (R01976, EC 1.1.1.157). Catalysed by 3-hydroxybutyryl-CoA dehydrogenase: Apre_1169, Apre_1176, Apre_1352.
* (R)-3-Hydroxybutanoyl-CoA <=> Poly-beta-hydroxybutyrate. n (R)-3-Hydroxybutanoyl-CoA <=> Poly-beta-hydroxybutyrate + n CoA (R04254, EC 2.3.1.304). Catalysed by poly[(R)-3-hydroxyalkanoate] polymerase subunit PhaC: Apre_0114; poly[(R)-3-hydroxyalkanoate] polymerase subunit PhaE: Apre_0113.
* Propanoyl-CoA <=> Propanoyl phosphate. Propanoyl-CoA + Orthophosphate <=> Propanoyl phosphate + CoA (R00921, EC 2.3.1.8). Catalysed by phosphate acetyltransferase: Apre_1724.
* Fumarate <=> L-Aspartate. L-Aspartate <=> Fumarate + Ammonia (R00490, EC 4.3.1.1). Catalysed by aspartate ammonia-lyase: Apre_0092.
* L-Glutamate <=> L-Glutamine. L-Glutamine + H2O <=> L-Glutamate + Ammonia (R00256, EC 3.5.1.2). Catalysed by glutaminase: Apre_0305.
* L-Glutamate <=> D-Glutamate (R00260, EC 5.1.1.3). Catalysed by glutamate racemase: Apre_0492.
* 2-Oxoglutarate <=> L-Glutamate. 2 L-Glutamate + NADP+ <=> L-Glutamine + 2-Oxoglutarate + NADPH + H+ (R00114, EC 1.4.1.13). Catalysed by glutamate synthase (NADPH) small chain: Apre_0550.
* 2-Oxoglutarate <=> L-Glutamate. L-Glutamate + NAD+ + H2O <=> 2-Oxoglutarate + Ammonia + NADH + H+ (R00243, EC 1.4.1.2). Catalysed by glutamate dehydrogenase: Apre_0188.
* Pyridoxine <=> Pyridoxine phosphate. ATP + Pyridoxine <=> ADP + Pyridoxine phosphate (R01909, EC 2.7.1.35). Catalysed by pyridoxine kinase: Apre_0428.
* Glycine <=> L-Threonine. L-Threonine <=> Glycine + Acetaldehyde (R00751, EC 4.1.2.48). Catalysed by threonine aldolase: Apre_0300.
* Ammonia <=> Hydroxylamine. Ammonia + NAD+ + H2O <=> Hydroxylamine + NADH + H+ (R00143, EC 1.7.99.1). Catalysed by hydroxylamine reductase: Apre_0219.
* Ammonia <=> Carbamoyl phosphate. ATP + Ammonia + HCO3- <=> ADP + Carbamoyl phosphate + H2O (R00150, EC 2.7.2.2). Catalysed by carbamate kinase: Apre_0029, Apre_1429.
* Acetaldehyde <=> Acetate. Acetaldehyde + NAD+ + H2O <=> Acetate + NADH + H+ (R00710, EC 1.2.1.3). Catalysed by aldehyde dehydrogenase (NAD+): Apre_0503, Apre_1153, Apre_1244.
* (S)-Lactate <=> (R)-Lactate (R01450, EC 5.1.2.1). Catalysed by lactate racemase: Apre_1605.
* Acetyl phosphate <=> Acetate. Acetyl phosphate + H2O <=> Acetate + Orthophosphate (R00317, EC 3.6.1.7). Catalysed by acylphosphatase: Apre_0986.
* Pyruvate <=> (S)-Lactate. (S)-Lactate + NAD+ <=> Pyruvate + NADH + H+ (R00703, EC 1.1.1.27). Catalysed by L-lactate dehydrogenase: Apre_1065, Apre_1232.
* Pyruvate <=> L-Cysteine. L-Cysteine + H2O <=> Hydrogen sulfide + Pyruvate + Ammonia (R00782, EC 4.4.1.13). Catalysed by cysteine-S-conjugate beta-lyase: Apre_1624.
* L-Cystine <=> Thiocysteine. L-Cystine + H2O <=> Pyruvate + Ammonia + Thiocysteine (R02408, EC 4.4.1.13). Catalysed by cysteine-S-conjugate beta-lyase: Apre_1624.
* D-Alanine <=> D-Alanyl-D-alanine. ATP + 2 D-Alanine <=> ADP + Orthophosphate + D-Alanyl-D-alanine (R01150, EC 6.3.2.4). Catalysed by D-alanine-D-alanine ligase: Apre_0437.
* L-Cysteine + [Enzyme]-cysteine <=> [Enzyme]-S-sulfanylcysteine. [Enzyme]-cysteine + L-Cysteine <=> [Enzyme]-S-sulfanylcysteine + L-Alanine (R07460, EC 2.8.1.7). Catalysed by cysteine desulfurase: Apre_0565, Apre_0924.
* Pyruvate <=> (R)-Lactate. (R)-Lactate + 2 NAD+ + 2 Reduced ferredoxin <=> Pyruvate + 2 NADH + 2 Oxidized ferredoxin (R13049, EC 1.1.1.436). Catalysed by lactate dehydrogenase (NAD+,ferredoxin) subunit LctD: Apre_1357.
* Pyruvate <=> (S)-Lactate. (S)-Lactate + 2 NAD+ + 2 Reduced ferredoxin <=> Pyruvate + 2 NADH + 2 Oxidized ferredoxin (R13050, EC 1.1.1.436). Catalysed by lactate dehydrogenase (NAD+,ferredoxin) subunit LctD: Apre_1357.
* Phosphoenolpyruvate <=> Pyruvate. Nucleoside triphosphate + Pyruvate <=> NDP + Phosphoenolpyruvate (R02320, EC 2.7.1.40). Catalysed by pyruvate kinase: Apre_0677.
* D-Glutamate <=> D-Glutamine. D-Glutamine + H2O <=> D-Glutamate + Ammonia (R01579, EC 3.5.1.2). Catalysed by glutaminase: Apre_0305.
* 5'-Methylthioadenosine <=> 5'-S-Methyl-5'-thioinosine. 5'-Methylthioadenosine + H2O <=> 5'-S-Methyl-5'-thioinosine + Ammonia (R09660, EC 3.5.4.31). Catalysed by 5-methylthioadenosine/S-adenosylhomocysteine deaminase: Apre_0977.
* 2-Methylpropanoyl-CoA <=> 2-Methylprop-2-enoyl-CoA. 2-Methylpropanoyl-CoA + Acceptor <=> 2-Methylprop-2-enoyl-CoA + Reduced acceptor (R02661, EC 1.3.8.1). Catalysed by butyryl-CoA dehydrogenase: Apre_1356.
* (S)-Methylmalonate semialdehyde <=> Methylmalonate. (S)-Methylmalonate semialdehyde + NAD+ + H2O <=> Methylmalonate + NADH + H+ (R03869, EC 1.2.1.3). Catalysed by aldehyde dehydrogenase (NAD+): Apre_0503, Apre_1153, Apre_1244.
* Mandelonitrile <=> Prunasin. Prunasin + H2O <=> Mandelonitrile + D-Glucose (R02558, EC 3.2.1.21). Catalysed by beta-glucosidase: Apre_1591.
* Prunasin <=> Amygdalin. Prunasin + D-Glucose <=> Amygdalin + H2O (R02985, EC 3.2.1.21). Catalysed by beta-glucosidase: Apre_1591.
* Quercetin <=> Isoquercitrin. Isoquercitrin + H2O <=> Quercetin + beta-D-Glucose (R13065, EC 3.2.1.21). Catalysed by beta-glucosidase: Apre_1591.
* D-Fructose 6-phosphate <=> D-Fructose 1,6-bisphosphate. Diphosphate + D-Fructose 6-phosphate <=> Orthophosphate + D-Fructose 1,6-bisphosphate (R00764, EC 2.7.1.90). Catalysed by ATP-dependent phosphofructokinase / diphosphate-dependent phosphofructokinase: Apre_1588.
* GTP <=> Guanosine 3'-diphosphate 5'-triphosphate. ATP + GTP <=> AMP + Guanosine 3'-diphosphate 5'-triphosphate (R00429, EC 2.7.6.5). Catalysed by GTP diphosphokinase / guanosine-3',5'-bis(diphosphate) 3'-diphosphatase: Apre_0910.
* Guanosine 3'-diphosphate 5'-triphosphate <=> Guanosine 3',5'-bis(diphosphate). Guanosine 3'-diphosphate 5'-triphosphate + H2O <=> Guanosine 3',5'-bis(diphosphate) + Orthophosphate (R03409, EC 3.6.1.11, 3.6.1.40). Catalysed by exopolyphosphatase / guanosine-5'-triphosphate,3'-diphosphate pyrophosphatase: Apre_0493.
* Guanosine 3',5'-bis(diphosphate) <=> GDP. Guanosine 3',5'-bis(diphosphate) + H2O <=> GDP + Diphosphate (R00336, EC 3.1.7.2). Catalysed by GTP diphosphokinase / guanosine-3',5'-bis(diphosphate) 3'-diphosphatase: Apre_0910.
* GDP <=> GTP. GTP + Pyruvate <=> GDP + Phosphoenolpyruvate (R00430, EC 2.7.1.40). Catalysed by pyruvate kinase: Apre_0677.
* GTP <=> 3',5'-Cyclic GMP. GTP <=> 3',5'-Cyclic GMP + Diphosphate (R00434, EC 4.6.1.1). Catalysed by adenylate cyclase, class 2: Apre_0779.
* Guanine <=> GMP. GMP + Diphosphate <=> Guanine + 5-Phospho-alpha-D-ribose 1-diphosphate (R01229, EC 2.4.2.22, 2.4.2.8). Catalysed by hypoxanthine phosphoribosyltransferase: Apre_0623; xanthine phosphoribosyltransferase: Apre_0380.
* Xanthine <=> Xanthosine 5'-phosphate. Xanthosine 5'-phosphate + Diphosphate <=> Xanthine + 5-Phospho-alpha-D-ribose 1-diphosphate (R02142, EC 2.4.2.22, 2.4.2.8). Catalysed by hypoxanthine phosphoribosyltransferase: Apre_0623; xanthine phosphoribosyltransferase: Apre_0380.
* Xanthosine <=> Xanthine. Xanthosine + Orthophosphate <=> Xanthine + alpha-D-Ribose 1-phosphate (R02297, EC 2.4.2.1). Catalysed by purine-nucleoside phosphorylase: Apre_0971.
* dGTP <=> dGMP. dGTP + H2O <=> dGMP + Diphosphate (R01855, EC 3.6.1.-). Catalysed by XTP/dITP diphosphohydrolase: Apre_0898.
* Deoxyguanosine <=> Guanine. Deoxyguanosine + Orthophosphate <=> Guanine + 2-Deoxy-D-ribose 1-phosphate (R01969, EC 2.4.2.1). Catalysed by purine-nucleoside phosphorylase: Apre_0971.
* GTP <=> dGTP. GTP + Formate <=> dGTP + CO2 + H2O (R11633, EC 1.1.98.6). Catalysed by ribonucleoside-triphosphate reductase (formate): Apre_1001.
* Dihydrofolate <=> Folate. Dihydrofolate + NAD+ <=> Folate + NADH + H+ (R02235, EC 1.5.1.3). Catalysed by dihydrofolate reductase: Apre_1626.
* Folate <=> Tetrahydrofolate. Tetrahydrofolate + 2 NAD+ <=> Folate + 2 NADH + 2 H+ (R00937, EC 1.5.1.3). Catalysed by dihydrofolate reductase: Apre_1626.
* Folinic acid <=> 5,10-Methenyltetrahydrofolate. ATP + Folinic acid + H+ <=> ADP + Orthophosphate + 5,10-Methenyltetrahydrofolate (R02301, EC 6.3.3.2). Catalysed by 5-formyltetrahydrofolate cyclo-ligase: Apre_1253.
* Tetrahydrofolate <=> 10-Formyltetrahydrofolate. L-Methionyl-tRNA + 10-Formyltetrahydrofolate <=> Tetrahydrofolate + N-Formylmethionyl-tRNA (R03940, EC 2.1.2.9). Catalysed by methionyl-tRNA formyltransferase: Apre_0663.
* Tetrahydrofolate <=> 5,10-Methenyltetrahydrofolate. 5'-Phosphoribosylglycinamide + 5,10-Methenyltetrahydrofolate + H2O <=> 5'-Phosphoribosyl-N-formylglycinamide + Tetrahydrofolate (R04326, EC 2.1.2.2). Catalysed by phosphoribosylglycinamide formyltransferase 1: Apre_1109.
* Folate <=> Tetrahydrofolate. Tetrahydrofolate + 2 NADP+ <=> Folate + 2 NADPH + 2 H+ (R00940, EC 1.5.1.3). Catalysed by dihydrofolate reductase: Apre_1626.
* Dihydrofolate <=> Folate. Dihydrofolate + NADP+ <=> Folate + NADPH + H+ (R02236, EC 1.5.1.3). Catalysed by dihydrofolate reductase: Apre_1626.
* L-Methionine <=> Methanethiol. O-Acetyl-L-homoserine + Methanethiol <=> L-Methionine + Acetate (R00651, EC 2.5.1.49). Catalysed by O-acetylhomoserine (thiol)-lyase: Apre_0281.
* Thiosulfate <=> Sulfite. Thiosulfate + Cyanide ion <=> Sulfite + Thiocyanate (R01931, EC 2.8.1.1). Catalysed by thiosulfate sulfurtransferase: Apre_1238.
* Adenosine <=> Adenine. Adenosine + Orthophosphate <=> Adenine + alpha-D-Ribose 1-phosphate (R01561, EC 2.4.2.1). Catalysed by purine-nucleoside phosphorylase: Apre_0971.
* AMP <=> Adenine. AMP + Diphosphate <=> Adenine + 5-Phospho-alpha-D-ribose 1-diphosphate (R00190, EC 2.4.2.7). Catalysed by adenine phosphoribosyltransferase: Apre_1004.
* ATP <=> 3',5'-Cyclic AMP. ATP <=> 3',5'-Cyclic AMP + Diphosphate (R00089, EC 4.6.1.1). Catalysed by adenylate cyclase, class 2: Apre_0779.
* dATP <=> dADP. dATP + Pyruvate <=> dADP + Phosphoenolpyruvate (R01138, EC 2.7.1.40). Catalysed by pyruvate kinase: Apre_0677.
* dADP <=> dAMP. ATP + dAMP <=> ADP + dADP (R01547, EC 2.7.4.3). Catalysed by adenylate kinase: Apre_1553.
* Deoxyadenosine <=> Adenine. Deoxyadenosine + Orthophosphate <=> Adenine + 2-Deoxy-D-ribose 1-phosphate (R02557, EC 2.4.2.1). Catalysed by purine-nucleoside phosphorylase: Apre_0971.
* ATP <=> dATP. ATP + Formate <=> dATP + CO2 + H2O (R11634, EC 1.1.98.6). Catalysed by ribonucleoside-triphosphate reductase (formate): Apre_1001.
* L-Methionine <=> L-Methionine S-oxide. L-Methionine + Thioredoxin disulfide + H2O <=> L-Methionine S-oxide + Thioredoxin (R02025, EC 1.8.4.14). Catalysed by L-methionine (R)-S-oxide reductase: Apre_1057.
* 1-(5'-Phosphoribosyl)-5-amino-4-imidazolecarboxamide <=> 5-Amino-4-imidazolecarboxyamide. 1-(5'-Phosphoribosyl)-5-amino-4-imidazolecarboxamide + Diphosphate <=> 5-Amino-4-imidazolecarboxyamide + 5-Phospho-alpha-D-ribose 1-diphosphate (R04378, EC 2.4.2.7). Catalysed by adenine phosphoribosyltransferase: Apre_1004.
* Hypoxanthine <=> Deoxyinosine. Deoxyinosine + Orthophosphate <=> Hypoxanthine + 2-Deoxy-D-ribose 1-phosphate (R02748, EC 2.4.2.1). Catalysed by purine-nucleoside phosphorylase: Apre_0971.
* IMP <=> Hypoxanthine. IMP + Diphosphate <=> Hypoxanthine + 5-Phospho-alpha-D-ribose 1-diphosphate (R01132, EC 2.4.2.8). Catalysed by hypoxanthine phosphoribosyltransferase: Apre_0623.
* Dimethylallyl diphosphate <=> tRNA containing 6-isopentenyladenosine. Dimethylallyl diphosphate + tRNA adenine <=> Diphosphate + tRNA containing 6-isopentenyladenosine (R01122, EC 2.5.1.75). Catalysed by tRNA dimethylallyltransferase: Apre_0950.
* D-Fructose <=> D-Fructose 6-phosphate. ATP + D-Fructose <=> ADP + D-Fructose 6-phosphate (R00760, EC 2.7.1.4). Catalysed by fructokinase: Apre_0154.
* D-Fructose 1-phosphate <=> Glycerone phosphate. D-Fructose 1-phosphate <=> Glycerone phosphate + D-Glyceraldehyde (R02568, EC 4.1.2.13). Catalysed by fructose-bisphosphate aldolase, class II: Apre_0749.
* D-Fructose 1-phosphate <=> D-Fructose 1,6-bisphosphate. ATP + D-Fructose 1-phosphate <=> ADP + D-Fructose 1,6-bisphosphate (R13203, EC 2.7.1.56). Catalysed by 1-phosphofructokinase: Apre_0382, Apre_0435.
* D-Mannose <=> D-Mannose 6-phosphate. Protein N(pi)-phospho-L-histidine + D-Mannose <=> Protein histidine + D-Mannose 6-phosphate (R02630, EC 2.7.1.191). Catalysed by mannose PTS system EIIAB component: Apre_0200; mannose PTS system EIIC component: Apre_0201; mannose PTS system EIID component: Apre_0202.
* D-Fructose <=> D-Fructose 1-phosphate. Protein N(pi)-phospho-L-histidine + D-Fructose <=> Protein histidine + D-Fructose 1-phosphate (R03232, EC 2.7.1.202). Catalysed by fructose PTS system EIIBC or EIIC component: Apre_0383.
* beta-D-Glucose <=> beta-D-Glucose 6-phosphate. ATP + beta-D-Glucose <=> ADP + beta-D-Glucose 6-phosphate (R01600, EC 2.7.1.2). Catalysed by glucokinase: Apre_0894.
* alpha-D-Glucose 6-phosphate <=> alpha-D-Glucose. Protein N(pi)-phospho-L-histidine + D-Glucose <=> Protein histidine + alpha-D-Glucose 6-phosphate (R02738, EC 2.7.1.199). Catalysed by sugar PTS system EIIA component: Apre_0218.
* CTP <=> CMP. CTP + H2O <=> CMP + Diphosphate (R00515, EC 3.6.1.-). Catalysed by nucleoside triphosphate pyrophosphatase: Apre_1071.
* Cytidine <=> Uridine. Cytidine + H2O <=> Uridine + Ammonia (R01878, EC 3.5.4.5). Catalysed by cytidine deaminase: Apre_0331.
* Uracil <=> Cytosine. Cytosine + H2O <=> Uracil + Ammonia (R00974, EC 3.5.4.1). Catalysed by cytosine/creatinine deaminase: Apre_1112.
* Cytidine <=> Cytosine. Cytidine + Orthophosphate <=> Cytosine + alpha-D-Ribose 1-phosphate (R02296, EC 2.4.2.2). Catalysed by pyrimidine-nucleoside phosphorylase: Apre_0039.
* CMP <=> Cytidine. ATP + Cytidine <=> ADP + CMP (R00513, EC 2.7.1.48). Catalysed by uridine kinase: Apre_1281.
* CMP <=> Cytidine. UTP + Cytidine <=> UDP + CMP (R00516). Catalysed by uridine kinase: Apre_1281.
* CMP <=> Cytidine. GTP + Cytidine <=> GDP + CMP (R00517, EC 2.7.1.48). Catalysed by uridine kinase: Apre_1281.
* CMP <=> Cytidine. dATP + Cytidine <=> dADP + CMP (R01548). Catalysed by uridine kinase: Apre_1281.
* CMP <=> Cytidine. dGTP + Cytidine <=> dGDP + CMP (R02091). Catalysed by uridine kinase: Apre_1281.
* CMP <=> Cytidine. dCTP + Cytidine <=> dCDP + CMP (R02371). Catalysed by uridine kinase: Apre_1281.
* CMP <=> Cytidine. dUTP + Cytidine <=> dUDP + CMP (R02372). Catalysed by uridine kinase: Apre_1281.
* CDP <=> CMP. ATP + CMP <=> ADP + CDP (R00512, EC 2.7.4.25). Catalysed by CMP/dCMP kinase: Apre_1021.
* dUDP <=> dUMP. ATP + dUMP <=> ADP + dUDP (R02098, EC 2.7.4.9). Catalysed by dTMP kinase: Apre_1128.
* dUMP <=> dCMP. dCMP + H2O <=> dUMP + Ammonia (R01663, EC 3.5.4.12). Catalysed by dCMP deaminase: Apre_0433.
* dUTP <=> UTP. UTP + Formate <=> dUTP + CO2 + H2O (R11635, EC 1.1.98.6). Catalysed by ribonucleoside-triphosphate reductase (formate): Apre_1001.
* CTP <=> dCTP. CTP + Formate <=> dCTP + CO2 + H2O (R11636, EC 1.1.98.6). Catalysed by ribonucleoside-triphosphate reductase (formate): Apre_1001.
* L-Serine <=> Dehydroalanine. L-Serine <=> Dehydroalanine + H2O (R00590, EC 4.3.1.17). Catalysed by L-serine dehydratase: Apre_0097, Apre_0098.
* L-Serine <=> 5,10-Methylenetetrahydromethanopterin. L-Serine + 5,6,7,8-Tetrahydromethanopterin <=> 5,10-Methylenetetrahydromethanopterin + Glycine + H2O (R09099, EC 2.1.2.1). Catalysed by glycine hydroxymethyltransferase: Apre_0915.
* alpha-D-Ribose 1-phosphate <=> D-Ribose 5-phosphate (R01057, EC 5.4.2.2, 5.4.2.7). Catalysed by phosphoglucomutase: Apre_0873; phosphopentomutase: Apre_0037.
* UMP <=> UTP. UTP + H2O <=> UMP + Diphosphate (R00662, EC 3.6.1.-). Catalysed by nucleoside triphosphate pyrophosphatase: Apre_1071.
* UMP <=> Uracil. UMP + Diphosphate <=> Uracil + 5-Phospho-alpha-D-ribose 1-diphosphate (R00966, EC 2.4.2.9). Catalysed by uracil phosphoribosyltransferase: Apre_0756.
* UMP <=> Uridine. UTP + Uridine <=> UDP + UMP (R00967). Catalysed by uridine kinase: Apre_1281.
* UMP <=> Uridine. GTP + Uridine <=> GDP + UMP (R00968, EC 2.7.1.48). Catalysed by uridine kinase: Apre_1281.
* UMP <=> Uridine. ITP + Uridine <=> IDP + UMP (R00970). Catalysed by uridine kinase: Apre_1281.
* UMP <=> Uridine. dGTP + Uridine <=> dGDP + UMP (R01880). Catalysed by uridine kinase: Apre_1281.
* UMP <=> Uridine. dTTP + Uridine <=> dTDP + UMP (R02097). Catalysed by uridine kinase: Apre_1281.
* UMP <=> Uridine. dCTP + Uridine <=> dCDP + UMP (R02327). Catalysed by uridine kinase: Apre_1281.
* UMP <=> Uridine. dUTP + Uridine <=> dUDP + UMP (R02332). Catalysed by uridine kinase: Apre_1281.
* Thiamin diphosphate <=> Thiamin monophosphate. Thiamin diphosphate + H2O <=> Thiamin monophosphate + Orthophosphate (R00615, EC 3.6.1.-). Catalysed by ribosome biogenesis GTPase / thiamine phosphate phosphatase: Apre_0668.
* Thiamin diphosphate <=> Thiamin triphosphate. Thiamin diphosphate + ADP <=> Thiamin triphosphate + AMP (R11319, EC 2.7.4.3). Catalysed by adenylate kinase: Apre_1553.
* meso-2,6-Diaminoheptanedioate <=> UDP-N-acetylmuramoyl-L-alanyl-gamma-D-glutamyl-meso-2,6-diaminopimelate. ATP + UDP-N-acetylmuramoyl-L-alanyl-D-glutamate + meso-2,6-Diaminoheptanedioate <=> ADP + Orthophosphate + UDP-N-acetylmuramoyl-L-alanyl-gamma-D-glutamyl-meso-2,6-diaminopimelate (R02788, EC 6.3.2.13). Catalysed by UDP-N-acetylmuramoyl-L-alanyl-D-glutamate--2,6-diaminopimelate ligase: Apre_1506.
